Pathway: Dioxin degradation - Escherichia coli P12b
KEGG pathway elp00621
Organism: Escherichia coli P12b (Prokaryotes > Bacteria > Enterobacteria > Escherichia)
The steps and any description are KEGG's general ones. This genome's genes are matched to them by orthology.
Class: Metabolism > Xenobiotics biodegradation and metabolism

Dioxins and dioxin-like compounds, including PCDDs, PCDFs and PCBs, are persistent organic pollutants (POPs) that are resistant to environmental degradation. However, POPs can be degraded by certain microorganisms with acquisition of a novel set of enzymes, such as biphenyl degradation by Paraburkholderia xenovorans LB400 involving four novel enzymes encoded in operon-like structures. DDT, another POP, and carbazol are also known to be degraded in similar pathways.

Reactions:
2-Hydroxy-2,4-pentadienoate => 4-Hydroxy-2-oxopentanoate. 2-Hydroxy-2,4-pentadienoate + H2O <=> 4-Hydroxy-2-oxopentanoate (R02601, EC 4.2.1.80). Catalysed by 2-keto-4-pentenoate hydratase: mhpD (P12B_c0310), mhpD (P12B_c0368).
4-Hydroxy-2-oxopentanoate => Pyruvate + Acetaldehyde. Acetaldehyde + Pyruvate <=> 4-Hydroxy-2-oxopentanoate (R00750, EC 4.1.3.39). Catalysed by 4-hydroxy 2-oxovalerate aldolase: mhpE (P12B_c0312), mhpE (P12B_c0370).
Acetaldehyde => Acetyl-CoA. Acetaldehyde + CoA + NAD+ <=> Acetyl-CoA + NADH + H+ (R00228, EC 1.2.1.10). Catalysed by acetaldehyde dehydrogenase: mhpF (P12B_c0311), mhpF (P12B_c0369).
2-Hydroxymuconate <=> gamma-Oxalocrotonate (R03966, EC 5.3.2.6). Catalysed by 4-oxalocrotonate tautomerase: ydcE (P12B_c1666).
